Fatty acid biosynthesis in Saccharomyces cerevisiae S288C
Subsystem of The Consensus Genome-Scale Metabolic Model of Yeast (hongzhonglu/digital_cell_course), a genome-scale metabolic model of Saccharomyces cerevisiae S288C. It holds 22 reactions and 10 genes.

1. acetyl-CoA ACP transacylase
   acetyl-CoA + ACP1 <=> acetyl-ACP + CoA  (mitochondrion)
   Genes: ACP1
   Evidence: PMID 15387819

2. acetyl-CoA carboxylase, reaction, EC 6.3.4.14
   acetyl-CoA + ATP + bicarbonate => ADP + H+ + malonyl-CoA + phosphate  (cytoplasm)
   Genes: BPL1 and ACC1

3. fatty-acyl-CoA synthase (n-C16:0CoA), EC 2.3.1.86
   acetyl-CoA + 21 H+ + 7 malonyl-CoA + 14 NADPH => 7 CO2 + 7 CoA + 7 H2O + 14 NADP(+) + palmitoyl-CoA  (cytoplasm)
   Genes: FAS1 and FAS2
   Evidence: PMID 22345606

4. fatty-acyl-CoA synthase (n-C18:0CoA), EC 2.3.1.86
   acetyl-CoA + 24 H+ + 8 malonyl-CoA + 16 NADPH => 8 CO2 + 8 CoA + 8 H2O + 16 NADP(+) + stearoyl-CoA  (cytoplasm)
   Genes: FAS1 and FAS2
   Evidence: PMID 22345606

5. 3-hydroxyacyl-thioester dehydratase (trans-but-2-enoyl-ACP), EC 4.2.1.-
   3-hydroxybutanoyl-ACP <=> H2O + trans-but-2-enoyl-ACP  (mitochondrion)
   Genes: HTD2
   Evidence: PMID 15387819

6. 3-hydroxyacyl-thioester dehydratase (trans-hex-2-enoyl-ACP), EC 4.2.1.-
   3-hydroxyhexanoyl-ACP <=> H2O + trans-hex-2-enoyl-ACP  (mitochondrion)
   Genes: HTD2
   Evidence: PMID 15387819

7. 3-hydroxyacyl-thioester dehydratase (trans-oct-2-enoyl-ACP), EC 4.2.1.-
   3-hydroxyoctanoyl-ACP <=> H2O + trans-oct-2-enoyl-ACP  (mitochondrion)
   Genes: HTD2
   Evidence: PMID 15387819
   Note: MetaNetX ID curated (PR #220)

8. fatty-acid--CoA ligase (tetradecanoate), ER membrane, EC 6.2.1.3
   CoA + ATP + myristate <=> myristoyl-CoA + AMP + diphosphate  (endoplasmic reticulum membrane)
   Genes: FAA4 or FAA1
   Evidence: PMID 22345606

9. fatty-acid--CoA ligase (hexadecanoate), ER membrane, EC 6.2.1.3
   CoA + ATP + palmitate <=> palmitoyl-CoA + AMP + diphosphate  (endoplasmic reticulum membrane)
   Genes: FAA4 or FAA1
   Evidence: PMID 22345606

10. fatty-acid--CoA ligase (hexadecenoate), ER membrane, EC 6.2.1.3
   CoA + ATP + palmitoleate <=> palmitoleoyl-CoA(4-) + AMP + diphosphate  (endoplasmic reticulum membrane)
   Genes: FAA4 or FAA1
   Evidence: PMID 22345606

11. fatty-acid--CoA ligase (octadecanoate), ER membrane, EC 6.2.1.3
   CoA + ATP + stearate <=> stearoyl-CoA + AMP + diphosphate  (endoplasmic reticulum membrane)
   Genes: FAA4 or FAA1
   Evidence: PMID 22345606

12. fatty-acid--CoA ligase (octadecenoate), ER membrane, EC 6.2.1.3
   CoA + ATP + oleate <=> oleoyl-CoA + AMP + diphosphate  (endoplasmic reticulum membrane)
   Genes: FAA4 or FAA1
   Evidence: PMID 22345606

13. fatty-acid--CoA ligase (tetradecanoate), lipid particle, EC 6.2.1.3
   CoA + ATP + myristate <=> diphosphate + AMP + myristoyl-CoA  (lipid particle)
   Genes: FAA4 or FAA1
   Evidence: PMID 22345606

14. fatty-acid--CoA ligase (hexadecanoate), lipid particle, EC 6.2.1.3
   CoA + ATP + palmitate <=> diphosphate + AMP + palmitoyl-CoA  (lipid particle)
   Genes: FAA4 or FAA1
   Evidence: PMID 22345606

15. fatty-acid--CoA ligase (hexadecenoate), lipid particle, EC 6.2.1.3
   CoA + ATP + palmitoleate <=> diphosphate + AMP + palmitoleoyl-CoA(4-)  (lipid particle)
   Genes: FAA4 or FAA1
   Evidence: PMID 22345606

16. fatty-acid--CoA ligase (octadecanoate), lipid particle, EC 6.2.1.3
   CoA + ATP + stearate <=> diphosphate + AMP + stearoyl-CoA  (lipid particle)
   Genes: FAA4 or FAA1
   Evidence: PMID 22345606

17. fatty-acid--CoA ligase (octadecenoate), lipid particle, EC 6.2.1.3
   CoA + ATP + oleate <=> diphosphate + AMP + oleoyl-CoA  (lipid particle)
   Genes: FAA4 or FAA1
   Evidence: PMID 22345606

18. fatty-acid--CoA ligase (arachidate), cell envelope, EC 6.2.1.3
   ATP + CoA + arachidate <=> AMP + diphosphate + icosanoyl-CoA  (cell envelope)
   Genes: FAA3
   Evidence: PMID 22345606

19. fatty-acid--CoA ligase (behenate), cell envelope, EC 6.2.1.3
   ATP + CoA + behenate <=> AMP + diphosphate + docosanoyl-CoA  (cell envelope)
   Genes: FAA3
   Evidence: PMID 22345606

20. fatty-acid--CoA ligase (lignoceric acid), cell envelope, EC 6.2.1.3
   ATP + CoA + lignoceric acid <=> AMP + diphosphate + tetracosanoyl-CoA  (cell envelope)
   Genes: FAA3
   Evidence: PMID 22345606

21. fatty-acid--CoA ligase (cerotic acid), cell envelope, EC 6.2.1.3
   ATP + CoA + cerotic acid <=> AMP + diphosphate + hexacosanoyl-CoA  (cell envelope)
   Genes: FAA3
   Evidence: PMID 22345606

22. long-chain-fatty-acid---CoA ligase, EC 6.2.1.3
   ATP + CoA + (9Z,12Z)-octadecadienoate => AMP + diphosphate + trans-2,cis-9-octadecadienoyl-CoA  (cytoplasm)
   Genes: FAA1 or FAA2 or FAA4 or FAA3
   Note: metabolites observed in metabolomics data (PR #156)

Genes: ACP1, BPL1, ACC1, FAS1, FAS2, HTD2, FAA4, FAA1, FAA3, FAA2